GCA_029023865.1 (dienerlab/2026_strain_course): (R)- and (S)-3-hydroxybutanoate biosynthesis (engineered)
Organism: an organism or community that the file does not name
29 reactions and 4 genes.

1. Succinyl-CoA:acetyl-CoA C-acyltransferase, EC 2.3.1.16, 2.3.1.9
   CoA + 3-Oxoadipyl-CoA -> Acetyl-CoA + Succinyl-CoA  (cytosol)
   Genes: CP118969_1_609 or CP118969_1_855

2. Acetyl-CoA:acetyl-CoA C-acetyltransferase, EC 2.3.1.16, 2.3.1.9
   2 Acetyl-CoA <-> CoA + Acetoacetyl-CoA  (cytosol)
   Genes: CP118969_1_609 or CP118969_1_855

3. (R)-3-Hydroxybutanoyl-CoA:NADP+ oxidoreductase, EC 1.1.1.36
   H+ + NADPH + Acetoacetyl-CoA -> NADP + (R)-3-Hydroxybutanoyl-CoA  (cytosol)
   Genes: CP118969_1_1753 or CP118969_1_955

4. (S)-3-Hydroxybutanoyl-CoA:NADP+ oxidoreductase, EC 1.1.1.36
   2 H+ + NADPH + Acetoacetyl-CoA -> NADP + 3-Hydroxybutanoyl-CoA  (cytosol)
   Genes: CP118969_1_1753 or CP118969_1_955

5. 3_Hydroxybutyryl_CoA_reductase, EC 1.1.1.36
   NAD + M_3_Hydroxybutyryl_CoA <-> 2 H+ + NADH + Acetoacetyl-CoA  (cytosol)
   Genes: CP118969_1_1753 or CP118969_1_955

6. acetyl-CoA:propanoyl-CoA 2-C-acetyltransferase, EC 2.3.1.16, 2.3.1.9
   Acetyl-CoA + Propionyl-CoA <-> CoA + 2-Methylacetoacetyl-CoA  (cytosol)
   Genes: CP118969_1_609 or CP118969_1_855

7. butanoyl-CoA:acetyl-CoA C-butanoyltransferase, EC 2.3.1.16, 2.3.1.9
   Acetyl-CoA + Butyryl-CoA <-> CoA + 3-Oxohexanoyl-CoA  (cytosol)
   Genes: CP118969_1_609 or CP118969_1_855

8. (3R)-3-Hydroxyacyl-CoA:NADP+ oxidoreductase, EC 1.1.1.36
   H+ + NADPH + 3-Oxohexanoyl-CoA <-> NADP + (R)-Hydroxyhexanoyl-CoA  (cytosol)
   Genes: CP118969_1_1753 or CP118969_1_955

9. Octanoyl-CoA:acetyl-CoA C-acyltransferase, EC 2.3.1.16, 2.3.1.9
   Acetyl-CoA + Octanoyl-CoA <-> CoA + 3-Oxodecanoyl-CoA  (cytosol)
   Genes: CP118969_1_609 or CP118969_1_855

10. (3R)-3-Hydroxyacyl-CoA:NADP+ oxidoreductase, EC 1.1.1.36
   H+ + NADPH + 3-Oxodecanoyl-CoA <-> NADP + (R)-Hydroxydecanoyl-CoA  (cytosol)
   Genes: CP118969_1_1753 or CP118969_1_955

11. myristoyl-CoA:acetylCoA C-myristoyltransferase, EC 2.3.1.16, 2.3.1.9
   Acetyl-CoA + Myristoyl-CoA <-> CoA + 3-Oxopalmitoyl-CoA  (cytosol)
   Genes: CP118969_1_609 or CP118969_1_855

12. Decanoyl-CoA:acetyl-CoA C-acyltransferase, EC 2.3.1.16, 2.3.1.9
   Acetyl-CoA + Decanoyl-CoA <-> CoA + 3-Oxododecanoyl-CoA  (cytosol)
   Genes: CP118969_1_609 or CP118969_1_855

13. (R)-Hydroxyacyl-CoA:NADP oxidoreductase, EC 1.1.1.36
   H+ + NADPH + 3-Oxododecanoyl-CoA <-> NADP + (R)-3-Hydroxydodecanoyl-CoA  (cytosol)
   Genes: CP118969_1_1753 or CP118969_1_955

14. Hexanoyl-CoA:acetyl-CoA C-acyltransferase, EC 2.3.1.16, 2.3.1.9
   Acetyl-CoA + Hexanoyl-CoA <-> CoA + 3-Oxooctanoyl-CoA  (cytosol)
   Genes: CP118969_1_609 or CP118969_1_855

15. (3R)-3-Hydroxyacyl-CoA:NADP+ oxidoreductase, EC 1.1.1.36
   H+ + NADPH + 3-Oxooctanoyl-CoA <-> NADP + (R)-Hydroxyoctanoyl-CoA  (cytosol)
   Genes: CP118969_1_1753 or CP118969_1_955

16. rxn03796, EC 2.3.1.16, 2.3.1.9
   CoA + Benzoyl acetyl-CoA <-> H+ + Acetyl-CoA + Benzoyl-CoA  (cytosol)
   Genes: CP118969_1_609 or CP118969_1_855

17. Acyl-CoA:acetyl-CoA C-acyltransferase, EC 2.3.1.16, 2.3.1.9
   Acetyl-CoA + Acyl-CoA <-> CoA + 3-Oxoacyl-CoA  (cytosol)
   Genes: CP118969_1_609 or CP118969_1_855

18. (3R)-3-Hydroxyacyl-CoA:NADP+ oxidoreductase, EC 1.1.1.36
   NADP + (R)-3-Hydroxyacyl-CoA <-> H+ + NADPH + 3-Oxoacyl-CoA  (cytosol)

19. Lauroyl-CoA:acetyl-CoA C-acyltransferase, EC 2.3.1.16, 2.3.1.9
   Acetyl-CoA + Lauroyl-CoA <-> CoA + 3-Oxotetradecanoyl-CoA  (cytosol)
   Genes: CP118969_1_609 or CP118969_1_855

20. (3R)-3-Hydroxyacyl-CoA:NADP+ oxidoreductase, EC 1.1.1.36
   H+ + NADPH + 3-Oxotetradecanoyl-CoA <-> NADP + (R)-3-hydroxytetradecanoyl-coa  (cytosol)
   Genes: CP118969_1_1753 or CP118969_1_955

21. rxn07681, EC 2.3.1.16, 2.3.1.9
   Acetyl-CoA + OPC6-CoA <-> CoA + 3-Oxo-OPC8-CoA  (cytosol)
   Genes: CP118969_1_609 or CP118969_1_855

22. rxn07685, EC 2.3.1.16, 2.3.1.9
   Acetyl-CoA + OPC4-CoA <-> CoA + 3-Oxo-OPC6-CoA  (cytosol)
   Genes: CP118969_1_609 or CP118969_1_855

23. rxn07689, EC 2.3.1.16, 2.3.1.9
   Acetyl-CoA + (+)-7-Isojasmonic acid CoA <-> CoA + 3-Oxo-OPC4-CoA  (cytosol)
   Genes: CP118969_1_609 or CP118969_1_855

24. rxn07727, EC 2.3.1.16, 2.3.1.9
   Acetyl-CoA + (4Z,7Z,10Z,13Z,16Z,19Z)-Docosahexaenoyl-CoA <-> CoA + (6Z,9Z,12Z,15Z,18Z,21Z)-3-Oxotetracosahexa-6,9,12,15,18,21-enoyl-CoA  (cytosol)
   Genes: CP118969_1_609 or CP118969_1_855

25. rxn07743, EC 2.3.1.16, 2.3.1.9
   Acetyl-CoA + (4Z,7Z,10Z,13Z,16Z)-Docosapentaenoyl-CoA <-> CoA + (6Z,9Z,12Z,15Z,18Z)-3-Oxotetracosapenta-6,9,12,15,18-enoyl-CoA  (cytosol)
   Genes: CP118969_1_609 or CP118969_1_855

26. 7-methyl-3-oxo-6-octenoyl-CoA:acetyl-CoA C-acyltransferase, EC 2.3.1.16, 2.3.1.9
   CoA + 7-Methyl-3-oxo-6-octenoyl-CoA <-> Acetyl-CoA + 5-Methylhex-4-enoyl-CoA  (cytosol)
   Genes: CP118969_1_609 or CP118969_1_855

27. 3-methylcrotonyl-CoA:acetyl-CoA C-acyltransferase, EC 2.3.1.16, 2.3.1.9
   CoA + 5-Methyl-3-oxo-4-hexenoyl-CoA <-> H+ + Acetyl-CoA + Dimethylacryloyl-CoA  (cytosol)
   Genes: CP118969_1_609 or CP118969_1_855

28. acetyl-CoA C-acyltransferase, putative / 3-ketoacyl-CoA thiolase, putative, EC 2.3.1.16, 2.3.1.9
   CoA + 3alpha,7alpha-Dihydroxy-5beta-24-oxocholestanoyl-CoA -> Propionyl-CoA + Chenodeoxyglycocholoyl-CoA  (cytosol)
   Genes: CP118969_1_609 or CP118969_1_855

29. 3-ketoacyl-CoA thiolase, EC 2.3.1.16, 2.3.1.9
   CoA + 3-Oxostearoyl-CoA -> H+ + Acetyl-CoA + Palmitoyl-CoA  (cytosol)
   Genes: CP118969_1_609 or CP118969_1_855